AGORA2 Enterococcus faecium ATCC 8459: Starch and sucrose metabolism
Organism: Enterococcus faecium ATCC 8459
13 reactions and 24 genes.

1. 1,4-beta-D-Glucan glucohydrolase (BGLA), EC 3.2.1.21
   cellobiose + H2O => 2 D-glucose  (cytosol)
   Genes: WP_010738736.1 or I581_RS04775 or WP_002296776.1 or I581_RS10965 or WP_002287583.1 or I581_RS12575 or I581_RS09635

2. Dextrin 6-alpha-D-glucanohydrolase (DXTNAGH)
   5 H2O + starch, structure 1 (1,6-{7[1,4-Glc], 4[1,4-Glc]}) <=> 1,4-alpha-D-glucan + 5 D-glucose  (cytosol)
   Genes: E6A31_RS11965

3. D Glucose 1 phosphate D glucose 1 phosphate 6 phosphotransferase (G1PPT)
   2 D-Glucose 1-phosphate + H+ <=> Alpha-D-Glucose 1,6-bisphosphate + D-glucose  (cytosol)
   Genes: WP_002288240.1

4. beta-glucosidase (methyl-alpha-D-glucoside) (MADGBG), EC 3.2.1.21
   H2O + alpha-Methyl-D-glucoside <=> D-glucose + methanol  (cytosol)
   Genes: I581_RS04775 or WP_010738736.1 or WP_002296776.1 or WP_002287583.1 or I581_RS10965 or I581_RS12575 or I581_RS09635

5. beta-glucosidase (MBDGBG), EC 3.2.1.21
   H2O + beta-Methylglucoside <=> D-glucose + methanol  (cytosol)
   Genes: I581_RS09635 or WP_002296776.1 or I581_RS04775 or WP_010738736.1 or I581_RS12575 or WP_002287583.1 or I581_RS10965

6. Maltose phosphorylase (MLTP4), EC 2.4.1.8
   Maltose + phosphate <=> beta D-Glucose 1-phosphate + D-glucose  (cytosol)
   Genes: (I581_RS04385 or I581_RS06385 or WP_002333219.1) and (I581_RS06385 or I581_RS04385)

7. alpha,alpha-Trehalose:orthophosphate beta-D-glucosyltransferase (TREGLUDR2), EC 2.4.1.64
   phosphate + Trehalose <=> beta D-Glucose 1-phosphate + D-glucose  (cytosol)
   Genes: (I581_RS06385 or I581_RS04385) and (I581_RS04385 or WP_002333219.1 or I581_RS06385)

8. Sucrose:sucrose 1F-beta-D-fructosyltransferase (S1FBFRCTSLT)
   2 Sucrose <=> 1F-beta-D-Fructosylsucrose + D-glucose  (cytosol)
   Genes: E6A31_RS10735 or I581_RS11290

9. 3 phospho D glyceroyl phosphate alpha D glucose 1 phosphate 6 phosphotransferase (G16BPSi)
   3-Phospho-D-glyceroyl phosphate + D-Glucose 1-phosphate => 3-Phospho-D-glycerate + Alpha-D-Glucose 1,6-bisphosphate  (cytosol)
   Genes: pfkA or I581_RS13135

10. Alpha-Glucosidase (MALT), EC 3.2.1.20
   H2O + Maltose => 2 D-glucose  (cytosol)
   Genes: I581_RS16110 or (E6A31_RS12080 or I581_RS12045)

11. maltose-6-phosphate hydrolase (MALT6PH), EC 3.2.1.122
   H2O + Maltose 6-phosphate => D-Glucose 6-phosphate + D-glucose  (cytosol)
   Genes: WP_010738748.1 or I581_RS12985

12. maltose O-acetyltransferase (MALTATr), EC 2.3.1.79
   Acetyl-CoA + Maltose <=> Acetyl-maltose + CoA  (cytosol)
   Genes: E6A31_RS00820 or I581_RS05335

13. trehalose-6-phosphate hydrolase (TRE6PH), EC 3.2.1.93
   H2O + alpha,alpha-Trehalose 6-phosphate => D-Glucose 6-phosphate + D-glucose  (cytosol)
   Genes: I581_RS04195

Genes: WP_010738736.1, I581_RS04775, WP_002296776.1, I581_RS10965, WP_002287583.1, I581_RS12575, I581_RS09635, E6A31_RS11965, pfkA, I581_RS13135, WP_002288240.1, I581_RS16110, E6A31_RS12080, I581_RS12045, WP_010738748.1, I581_RS12985, E6A31_RS00820, I581_RS05335, I581_RS04385, I581_RS06385, WP_002333219.1, E6A31_RS10735, I581_RS11290, I581_RS04195